One subsystem of Gut microbiome atlas model msp_0517, a genome-scale metabolic model of Bacteroidales bacterium H10 (metagenomic species pangenome msp_0517): 10 reactions.
The model file names no subsystems; reactions are grouped by the subsystem or pathway that their identifiers have in BiGG, VMH, KEGG or MetaCyc, so a group may be only a fragment of its pathway.

1. GTP 7,8-8,9-dihydrolase (pyrophosphate-forming), EC 3.5.4.25
   3 H2O + GTP → PPi + Formate + H+ + 2,5-Diamino-6-(5'-phosphoribosylamino)-4-pyrimidineone  (cytosol)

2. 2,5-Diamino-6-hydroxy-4-(5-phosphoribosylamino)-pyrimidine, EC 3.5.4.26
   H2O + H+ + 2,5-Diamino-6-(5'-phosphoribosylamino)-4-pyrimidineone → NH3 + 5-Amino-6--5-phosphoribosylaminouracil  (cytosol)

3. 5-amino-6-(5-phosphoribitylamino)uracil:NADP+ 1'-oxidoreductase, EC 1.1.1.193
   NADPH + H+ + 5-Amino-6--5-phosphoribosylaminouracil → NADP + 5-Amino-6--5-phosphoribitylaminouracil  (cytosol)

4. pyrimidine phosphatase, EC 3.1.3.-
   H2O + 5-Amino-6--5-phosphoribitylaminouracil → Phosphate + H+ + 4--1-D-Ribitylamino-5-aminouracil  (cytosol)

5. 6,7-Dimethyl-8-(1-D-ribityl)lumazine:6,7-dimethyl-8-(1-D-ribityl), EC 2.5.1.9
   4--1-D-Ribitylamino-5-aminouracil + 3-4-dihydroxy-2-butanone4-phosphate ⇌ 2 H2O + Phosphate + H+ + 6-7-Dimethyl-8--1-D-ribityllumazine  (cytosol)

6. 6,7-Dimethyl-8-(1-D-ribityl)lumazine:6,7-dimethyl-8-(1-D-ribityl), EC 2.5.1.9
   2 6-7-Dimethyl-8--1-D-ribityllumazine → Riboflavin + 4--1-D-Ribitylamino-5-aminouracil  (cytosol)

7. ATP:riboflavin 5'-phosphotransferase, EC 2.7.1.26
   ATP + Riboflavin → ADP + FMN  (cytosol)

8. ATP:FMN adenylyltransferase, EC 2.7.7.2
   ATP + FMN → PPi + FAD  (cytosol)

9. Riboflavin-5-phosphate phosphohydrolase (acid optimum), EC 3.1.3.2
   H2O + FMN → Phosphate + H+ + Riboflavin  (cytosol)

10. 3,4-Dihydroxy-2-butanone 4-phosphate synthase, EC 4.1.99.12
   D-Ribulose5-phosphate → Formate + H+ + 3-4-dihydroxy-2-butanone4-phosphate  (cytosol)

Subsystem: Riboflavin metabolism